One subsystem of Lactobacillus johnsonii strain UMNLJ94 (Tjmoutinho/Lactobacillus), a genome-scale metabolic model of Lactobacillus johnsonii: 4 reactions and 6 genes.
The model file names no subsystems; reactions are grouped by the subsystem or pathway that their identifiers have in BiGG, VMH, KEGG or MetaCyc, so a group may be only a fragment of its pathway.

- H2O + 5-Methylthioadenosine <-> Adenine + 5-Methylthio-D-ribose in the cytosol. Methylthioadenosine methylthioribohydrolase (EC 3.2.2.16, 3.2.2.9), encoded by 33959_._347_._peg_._1903 and 33959_._347_._peg_._1903.
- H2O + S-Adenosyl-homocysteine <-> Adenine + S-Ribosylhomocysteine in the cytosol. S-Adenosyl-L-homocysteine homocysteinylribohydrolase (EC 3.2.2.9), encoded by 33959_._347_._peg_._1903 and 33959_._347_._peg_._1903.
- H2O + ATP + L-Methionine -> Phosphate + PPi + S-Adenosyl-L-methionine + H+ in the cytosol. ATP:L-methionine S-adenosyltransferase (EC 2.5.1.6), encoded by 33959_._347_._peg_._85.
- NAD + 3-Mercaptolactate <-> NADH + H+ + Mercaptopyruvate in the cytosol. 3-Mercaptolactate:NAD+ oxidoreductase (EC 1.1.1.27), encoded by 33959_._347_._peg_._161 or 33959_._347_._peg_._1740 or 33959_._347_._peg_._292 or 33959_._347_._peg_._644.

Genes: 33959_._347_._peg_._1903, 33959_._347_._peg_._85, 33959_._347_._peg_._161, 33959_._347_._peg_._1740, 33959_._347_._peg_._292, 33959_._347_._peg_._644

Subsystem: Cysteine and methionine metabolism